One subsystem of NT5021 (franciscozorrilla/melanie_screen_GEMs), a genome-scale metabolic model of an organism or community that the file does not name: 16 reactions and 13 genes.
The model file names no subsystems; reactions are grouped by the subsystem or pathway that their identifiers have in BiGG, VMH, KEGG or MetaCyc, so a group may be only a fragment of its pathway.

1. Dihydroxy-acid dehydratase (2,3-dihydroxy-3-methylbutanoate), EC 4.2.1.9
   (R)-2,3-Dihydroxy-3-methylbutanoate → 3-Methyl-2-oxobutanoate + H2O  (cytosol)
   Genes: NZ_AP021898_1_1182

2. 2-isopropylmalate synthase, EC 2.3.3.13
   3-Methyl-2-oxobutanoate + Acetyl-CoA + H2O → 3-Carboxy-3-hydroxy-4-methylpentanoate + Coenzyme A + H+  (cytosol)
   Genes: NZ_AP021898_1_2222 or NZ_AP021898_1_59 or NZ_AP021898_1_72

3. 2-isopropylmalate hydratase, EC 4.2.1.33
   2-Isopropylmaleate + H2O ⇌ 3-Carboxy-3-hydroxy-4-methylpentanoate  (cytosol)
   Genes: NZ_AP021898_1_1034 and NZ_AP021898_1_1035

4. Valine transaminase, EC 2.6.1.6
   2-Oxoglutarate + L-Valine ⇌ 3-Methyl-2-oxobutanoate + L-Glutamate  (cytosol)
   Genes: NZ_AP021898_1_981

5. Valine-pyruvate aminotransferase, EC 2.6.1.66
   3-Methyl-2-oxobutanoate + L-Alanine → Pyruvate + L-Valine  (cytosol)
   Genes: NZ_AP021898_1_1604

6. 2-aceto-2-hydroxybutanoate synthase, EC 2.2.1.6
   2-Oxobutanoate + H+ + Pyruvate → (S)-2-Aceto-2-hydroxybutanoate + CO2  (cytosol)
   Genes: NZ_AP021898_1_895

7. Ketol-acid reductoisomerase (2-Acetolactate), EC 1.1.1.86
   (S)-2-Aceto-2-hydroxybutanoate + H+ + Nicotinamide adenine dinucleotide phosphate - reduced ⇌ (R)-2,3-Dihydroxy-3-methylpentanoate + Nicotinamide adenine dinucleotide phosphate  (cytosol)
   Genes: NZ_AP021898_1_1253

8. Dihydroxy-acid dehydratase (2,3-dihydroxy-3-methylpentanoate), EC 4.2.1.9
   (R)-2,3-Dihydroxy-3-methylpentanoate → (S)-3-Methyl-2-oxopentanoate + H2O  (cytosol)
   Genes: NZ_AP021898_1_1182

9. Isoleucine transaminase, EC 2.6.1.42
   2-Oxoglutarate + L-Isoleucine ⇌ (S)-3-Methyl-2-oxopentanoate + L-Glutamate  (cytosol)
   Genes: NZ_AP021898_1_981

10. Leucine transaminase, EC 2.6.1.67
   2-Oxoglutarate + L-Leucine ⇌ 4-Methyl-2-oxopentanoate + L-Glutamate  (cytosol)
   Genes: NZ_AP021898_1_981

11. Acetolactate synthase, EC 2.2.1.6
   H+ + 2 Pyruvate → (S)-2-Acetolactate + CO2  (cytosol)
   Genes: NZ_AP021898_1_895

12. Ketol-acid reductoisomerase (2,3-dihydroxy-3-methylbutanoate), EC 1.1.1.86
   (R)-2,3-Dihydroxy-3-methylbutanoate + Nicotinamide adenine dinucleotide phosphate ⇌ (S)-2-Acetolactate + H+ + Nicotinamide adenine dinucleotide phosphate - reduced  (cytosol)
   Genes: NZ_AP021898_1_1253

13. 3-isopropylmalate dehydrogenase, EC 1.1.1.85
   3-Carboxy-2-hydroxy-4-methylpentanoate + Nicotinamide adenine dinucleotide → 3-Carboxy-4-methyl-2-oxopentanoate + H+ + Nicotinamide adenine dinucleotide - reduced  (cytosol)
   Genes: NZ_AP021898_1_919

14. 2-Oxo-4-methyl-3-carboxypentanoate decarboxylation, EC 1.1.1.85
   3-Carboxy-4-methyl-2-oxopentanoate + H+ → 4-Methyl-2-oxopentanoate + CO2  (cytosol)
   Genes: NZ_AP021898_1_919 (can also be spontaneous)

15. 3-isopropylmalate dehydratase, EC 4.2.1.33
   3-Carboxy-2-hydroxy-4-methylpentanoate ⇌ 2-Isopropylmaleate + H2O  (cytosol)
   Genes: NZ_AP021898_1_1034 and NZ_AP021898_1_1035

16. L-threonine deaminase, EC 4.3.1.19
   L-Threonine → 2-Oxobutanoate + Ammonium  (cytosol)
   Genes: NZ_AP021898_1_1384 or NZ_AP021898_1_640

Subsystem: Valine, leucine, and isoleucine metabolism